Parabacteroides johnsonii DSM 18315 (cgj-tang/MAMBO_MCMC_run): genome-scale metabolic model of Parabacteroides johnsonii DSM 18315
File Parabacteroides_1.xml in the GitHub repository cgj-tang/MAMBO_MCMC_run.

The model has 1281 reactions, 1086 metabolites and 803 genes. Metabolites by compartment: cytosol 978, extracellular 108.
The model file names no subsystems; reactions are grouped by the subsystem or pathway that their identifiers have in BiGG, VMH, KEGG or MetaCyc, so a group may be only a fragment of its pathway.

Subsystems (reactions, genes):
- Glycerophospholipid metabolism: 208, 16
- Exchange and demand reactions: 104, 0
- Cofactor and Prosthetic Group Biosynthesis: 92, 77
- Fatty acid synthesis: 79, 13
- Transport, extracellular: 67, 27
- Alternate Carbon Metabolism: 58, 81
- Nucleotide Salvage Pathway: 58, 24
- Cell Envelope Biosynthesis: 55, 32
- Transport: 42, 35
- Lipopolysaccharide Biosynthesis / Recycling: 27, 11
- Arginine and proline metabolism: 23, 25
- Purine and Pyrimidine Biosynthesis: 22, 30
- Valine, leucine, and isoleucine metabolism: 20, 15
- Glycolysis / Gluconeogenesis: 19, 28
- Folate Metabolism: 18, 19
- Tyrosine, Tryptophan, and Phenylalanine Metabolism: 17, 19
- Reactions with no subsystem: 16, 17
- Exchange/demand reaction: 16, 113
- Peptide metabolism: 15, 5
- Histidine metabolism: 14, 17
- Pentose phosphate pathway: 14, 16
- Citric Acid Cycle: 13, 13
- Biotin metabolism: 11, 5
- Nucleotide interconversion: 11, 6
- Oxidative Phosphorylation: 11, 12
- Pyruvate metabolism: 10, 14
- Alanine and Aspartate Metabolism: 10, 18
- Threonine and Lysine Metabolism: 10, 12
- Cell wall biosynthesis: 10, 2
- Vitamins and Cofactor Biosynthesis: 8, 7
- Porphyrin and chlorophyll metabolism: 8, 9
- Methionine Metabolism: 7, 6
- Glycine, serine, alanine, and threonine metabolism: 7, 7
- Glutamate metabolism: 7, 14
- Methionine and cysteine metabolism: 6, 11
- Starch and sucrose metabolism: 6, 6
- Membrane Lipid Metabolism: 5, 7
- Cysteine Metabolism: 5, 12
- Vitamin B6 metabolism: 5, 3
- Glycine and Serine Metabolism: 5, 7
- Lysine metabolism: 4, 1
- Purine catabolism: 4, 1
- Aminosugar metabolism: 4, 5
- Ubiquinone and other terpenoid-quinone biosynthesis: 4, 4
- NAD Metabolism: 4, 4
- Lipopolysaccharide biosynthesis: 4, 4
- Fatty acid activation: 4, 5
- Peptidoglycan Metabolism: 4, 3
- TETRAHYDROBIOPTERIN METABOLISM: 4, 2
- Amino Acid Metabolism: 3, 4
- Nucleotide Metabolism: 3, 3
- Vitamin B12 metabolism: 3, 4
- Thiamine metabolism: 3, 2
- Terpenoid backbone biosynthesis: 3, 2
- COA SYNTHESIS: 3, 5
- Fructose and mannose metabolism: 3, 4
- Galactose metabolism: 3, 3
- Inositol phosphate metabolism: 3, 3
- Pentose and glucuronate interconversions: 3, 8
- Aminosugars metabolism: 2, 9
- Redox Metabolism: 2, 4
- Phenylalanine, tyrosine and tryptophan biosynthesis: 2, 3
- Plant polysaccharide degradation: 2, 5
- Nitrogen metabolism: 2, 1
- Pyrimidine metabolism: 2, 2
- Glyoxylate and dicarboxylate metabolism: 2, 2
- Folate biosynthesis: 2, 2
- Riboflavin metabolism: 2, 2
- Purine synthesis: 2, 3
- Glyoxylate Metabolism: 2, 2
- Purine metabolism: 2, 2
- Central Metabolism: 2, 6
- Methylglyoxal Metabolism: 2, 2
- ATP-driven transport: 2, 1
- Pyrimidine synthesis: 2, 1
- Gluconeogenesis: 2, 1
- ROS Detoxification: 2, 2
- Tryptophan metabolism: 2, 2
- Aminobenzoate degradation: 1, 3
- Energy Production and Conversion: 1, 2
- UREA CYCLE: 1, 1
- Butanoate metabolism: 1, 3
- Selenoamino acid metabolism: 1, 1
- Phosphonate and phosphinate metabolism: 1, 1
- Urea cycle/amino group metabolism: 1, 1
- Respiration: 1, 8
- Alternate Carbon and Nitrogen source, Amines and Polyamines Metabolism: 1, 2
- Glycerolipid metabolism: 1, 2
- Tetrahydrobiopterin: 1, 1
- Fatty Acid Degradation: 1, 5
- Teichoic acid biosynthesis: 1, 1
- Glycine, serine and threonine metabolism: 1, 1
- One carbon pool by folate: 1, 2
- Peptidoglycan biosynthesis: 1, 1
- Alternate Carbon and Nitrogen source, Dipeptide Metabolism: 1, 5
- Amino acids and related molecules: 1, 1
- Energy Metabolism: 1, 1
- Channel-type facilitator: 1, 3
- Phenylalanine metabolism: 1, 1
- Tyrosine metabolism: 1, 1
- Anaplerotic Reactions: 1, 1
- Propanoate metabolism: 1, 2
- Nucleotides and nucleic acids: 1, 1
- Nicotinate and nicotinamide metabolism: 1, 0
- aminophosphonate metabolism: 1, 1
- TCA cycle: 1, 2
- Cofactor biosynthesis: Vitamin B12: 1, 1
- Fatty Acid Metabolism: 1, 1
- CoA Biosynthesis: 1, 2
- Heme synthesis: 1, 1
- Raffinose Metabolism: 1, 1
- LIPOATE METABOLISM: 1, 1
- Nucleotides: 1, 3
- Cofactor and Prosthetic Group Metabolism: 1, 4
- Sulfur metabolism: 1, 1
- Ubiquinone Biosynthesis: 1, 1

Biomass reaction biomass0: 0.0078094 acyl carrier protein + 0.029088 Peptidoglycan polymer (n subunits) + 0.50006 L-alanine + 0.0078094 S-Adenosyl-L-methionine + 0.28827 L-argininium(1+) + 0.23468 L-asparagine + 0.23468 L-aspartate(1-) + 40.1701 ATP + 0.0078094 calcium(2+) + 0.0078094 Chloride + 0.0078094 Coenzyme A + 0.0078094 Co2+ + 0.029088 core oligosaccharide lipid A + 0.12988 CTP + 0.0078094 Cu2+ + 0.08898 L-cysteine + 0.011747 dATP + 0.011747 dCTP + 0.011747 dGTP + DNA replication + 0.011747 dTTP + 0.0078094 Flavin adenine dinucleotide oxidized + 0.0078094 Fe2+ + 0.0078094 Fe3+ + 0.25601 L-glutamine + 0.25601 L-glutamate(1-) + 0.5958 Glycine + 0.2091 GTP + 34.7965 Water + 0.092623 L-histidine + 0.28255 L-isoleucine + 0.0078094 potassium + 0.43866 L-leucine + 0.33355 L-lysinium(1+) + 0.14934 L-methionine + 0.0078094 magnesium + 0.0078094 Mn2+ + 0.0078094 Nicotinamide adenine dinucleotide + 0.0078094 Nicotinamide adenine dinucleotide phosphate + 0.18056 L-phenylalanine + 0.21543 L-proline + Protein biosynthesis + 0.0078094 Pyridoxal 5'-phosphate + 0.0078094 Riboflavin + RNA transcription + 0.2097 L-serine + 0.0078094 sulfate + 0.24665 L-threonine + 0.055157 L-tryptophan + 0.13425 L-tyrosine + 0.029088 Undecaprenyl diphosphate + 0.14027 UTP + 0.4116 L-valine + 0.0078094 Zinc => 0.029088 Peptidoglycan polymer (n-1 subunits) + 40 ADP + 0.0078094 apoprotein + Produced biomass + 40 proton + 39.9922 hydrogenphosphate + 0.6024 Diphosphate